Gut microbiome atlas model msp_0706: Taurine and hypotaurine metabolism
Organism: Dorea sp. Marseille-P4003 (metagenomic species pangenome msp_0706)
4 reactions.
The model file names no subsystems; reactions are grouped by the subsystem or pathway that their identifiers have in BiGG, VMH, KEGG or MetaCyc, so a group may be only a fragment of its pathway.

reaction | equation | compartment | EC | gene rule | PMID
rxn00173: Acetyl-CoA:orthophosphate acetyltransferase | Phosphate + Acetyl-CoA + H+ ⇌ CoA + Acetylphosphate | cytosol | 2.3.1.8 | - | -
rxn00225: ATP:acetate phosphotransferase | ADP + Acetylphosphate → ATP + Acetate + H+ | cytosol | 2.7.2.1, 2.7.2.15 | - | -
rxn01758 | H2O + NAD + 3-Sulfinoalanine → NADH + H+ + L-Cysteate | cytosol | - | - | -
rxn06025: (5-Glutamyl)-peptide:amino-acid 5-glutamyltransferase | H+ + Taurine + (5-L-Glutamyl)-peptide ⇌ 5-Glutamyl-taurine + Peptide | cytosol | 2.3.2.2 | - | -